One subsystem of Path2Models BMID000000141596, a genome-scale metabolic model of Conexibacter woesei (strain DSM 14684 / JCM 11494 / NBRC 100937 / ID131577): 23 reactions and 33 genes.
The model assigns no subsystems; reactions are grouped by the KEGG pathway of their KEGG reaction, so a group may be only a fragment of its pathway. Arrows are two-way because the pipeline did not curate directions.

1. D-fructose-1,6-bisphosphate D-glyceraldehyde-3-phosphate-lyase (glycerone-phosphate-forming), EC 4.1.2.13
   D-fructofuranose 1,6-bisphosphate(4-) ⇌ D-glyceraldehyde 3-phosphate + glycerone phosphate  (intracellular)
   Genes: Cwoe_0362 or Cwoe_1456 or Cwoe_3123 or MetaCyc_GH82_362_MONOMER
   KEGG R01068, R01070

2. D-glyceraldehyde-3-phosphate aldose-ketose-isomerase, EC 5.3.1.1
   glycerone phosphate ⇌ D-glyceraldehyde 3-phosphate  (intracellular)
   Genes: Cwoe_4528 or MetaCyc_GH82_4565_MONOMER
   KEGG R01015

3. D-Fructose 1-phosphate D-glyceraldehyde-3-phosphate-lyase, EC 4.1.2.13
   D-glyceraldehyde + glycerone phosphate ⇌ D-fructofuranose 1-phosphate(2-)  (intracellular)
   Genes: Cwoe_0362 or Cwoe_1456 or Cwoe_3123 or MetaCyc_GH82_362_MONOMER
   KEGG R02568

4. Protein-N(pai)-phosphohistidine:sugar N(pai)-phosphotransferase, EC 2.7.1.69
   2 H(+) + Protein histidine + D-fructofuranose 1-phosphate(2-) ⇌ beta-D-fructofuranose + Protein N(pi)-phospho-L-histidine  (intracellular)
   Genes: Cwoe_3918
   KEGG R03232

5. D-Glucitol:NAD+ 2-oxidoreductase, EC 1.1.1.12, 1.1.1.14, 1.1.1.15, 1.1.1.9
   H(+) + NADH(2-) + beta-D-fructofuranose ⇌ D-glucitol + NAD(+)  (intracellular)
   Genes: Cwoe_5082
   KEGG R00875

6. alpha-D-Glucose aldose-ketose-isomerase, EC 5.3.1.5
   alpha-D-glucose ⇌ beta-D-fructofuranose  (intracellular)
   Genes: Cwoe_1262
   KEGG R00878

7. ATP:D-fructose 6-phosphotransferase, EC 2.7.1.1, 2.7.1.4
   H(+) + ADP + beta-D-fructofuranose 6-phosphate(2-) ⇌ beta-D-fructofuranose + ATP  (intracellular)
   Genes: Cwoe_0796
   KEGG R00760, R00867

8. ATP:D-fructose 1-phosphotransferase, EC 2.7.1.3
   H(+) + ADP + D-fructofuranose 1-phosphate(2-) ⇌ beta-D-fructofuranose + ATP  (intracellular)
   Genes: Cwoe_3918
   KEGG R00866

9. ATP:D-fructose-1-phosphate 6-phosphotransferase, EC 2.7.1.56
   H(+) + D-fructofuranose 1,6-bisphosphate(4-) + ADP ⇌ ATP + D-fructofuranose 1-phosphate(2-)  (intracellular)
   Genes: Cwoe_1873 or Cwoe_5797 or MetaCyc_GH82_1886_MONOMER
   KEGG R02071

10. L-Fuculose-1-phosphate lactaldehyde-lyase, EC 4.1.2.17
   (S)-lactaldehyde + glycerone phosphate ⇌ L-fuculose 1-phosphate(2-)  (intracellular)
   Genes: Cwoe_4089 or Cwoe_4135
   KEGG R02262

11. ATP:L-fuculose 1-phosphotransferase, EC 2.7.1.51
   H(+) + L-fuculose 1-phosphate(2-) + ADP ⇌ L-fuculose + ATP  (intracellular)
   Genes: MetaCyc_GH82_4016_MONOMER
   KEGG R03241

12. L-fucose aldose-ketose-isomerase, EC 5.3.1.25, 5.3.1.3
   L-fuculose ⇌ L-fucose  (intracellular)
   Genes: Cwoe_3985 or MetaCyc_GH82_4015_MONOMER
   KEGG R03163

13. L-Rhamnulose-1-phosphate lactaldehyde-lyase, EC 4.1.2.19
   (S)-lactaldehyde + glycerone phosphate ⇌ L-rhamnulose 1-phosphate(2-)  (intracellular)
   Genes: MetaCyc_GH82_4848_MONOMER
   KEGG R02263

14. ATP:L-rhamnulose 1-phosphotransferase, EC 2.7.1.5
   H(+) + L-rhamnulose 1-phosphate(2-) + ADP ⇌ L-rhamnulose + ATP  (intracellular)
   Genes: Cwoe_4812
   KEGG R03014

15. ATP:D-fructose-6-phosphate 1-phosphotransferase, EC 2.7.1.11
   H(+) + D-fructofuranose 1,6-bisphosphate(4-) + ADP ⇌ ATP + beta-D-fructofuranose 6-phosphate(2-)  (intracellular)
   Genes: Cwoe_2862 or Cwoe_4688 or MetaCyc_GH82_2878_MONOMER
   KEGG R00756, R04779

16. D-Fructose-1,6-bisphosphate 1-phosphohydrolase, EC 3.1.3.11
   H2O + D-fructofuranose 1,6-bisphosphate(4-) ⇌ beta-D-fructofuranose 6-phosphate(2-) + phosphate  (intracellular)
   Genes: Cwoe_4688 or Cwoe_2862 or MetaCyc_GH82_4726_MONOMER
   KEGG R00762, R04780

17. D-mannose-6-phosphate aldose-ketose-isomerase, EC 5.3.1.8
   beta-D-fructofuranose 6-phosphate(2-) ⇌ D-mannopyranose 6-phosphate(2-)  (intracellular)
   Genes: Cwoe_4612 or MetaCyc_GH82_4650_MONOMER
   KEGG R00772, R01819

18. D-mannose 6-phosphate 1,6-phosphomutase, EC 5.4.2.8
   alpha-D-mannose 1-phosphate(2-) ⇌ D-mannopyranose 6-phosphate(2-)  (intracellular)
   Genes: Cwoe_3174 or MetaCyc_GH82_3194_MONOMER
   KEGG R01818

19. diphosphate:D-fructose-6-phosphate 1-phosphotransferase, EC 2.7.1.90
   H(+) + D-fructofuranose 1,6-bisphosphate(4-) + phosphate ⇌ diphosphate(3-) + beta-D-fructofuranose 6-phosphate(2-)  (intracellular)
   Genes: Cwoe_2862 or Cwoe_4688
   KEGG R00764, R02073

20. GTP:alpha-D-mannose-1-phosphate guanylyltransferase, EC 2.7.7.13
   H(+) + GTP + alpha-D-mannose 1-phosphate(2-) ⇌ diphosphate(3-) + GDP-alpha-D-mannose  (intracellular)
   Genes: Cwoe_4603 or Cwoe_4613 or MetaCyc_GH82_4641_MONOMER
   KEGG R00885

21. GDP-mannose 4,6-hydro-lyase (GDP-4-dehydro-6-deoxy-D-mannose-forming), EC 4.2.1.47
   H2O + GDP-4-dehydro-6-deoxy-alpha-D-mannose(2-) ⇌ GDP-alpha-D-mannose  (intracellular)
   Genes: Cwoe_5497 or MetaCyc_GH82_5544_MONOMER
   KEGG R00888

22. GDP:D-mannose-1-phosphate guanylyltransferase, EC 2.7.7.22
   H(+) + GDP-alpha-D-mannose + phosphate ⇌ H(+) + GDP(2-) + alpha-D-mannose 1-phosphate(2-)  (intracellular)
   Genes: Cwoe_4603 or Cwoe_4613
   KEGG R00883

23. R02438
   L-rhamnofuranose ⇌ L-rhamnopyranose  (intracellular)
   KEGG R02438

Subsystem: Fructose and mannose metabolism